AUG25_reduced_model_CF_ZeLa_P4_Bio147 (LewisLabUCSD/iCHO3K): N-GLYCAN METABOLISM
Organism: an organism or community that the file does not name
56 reactions and 51 genes.

1. alpha-mannosidase, lysosomal
   2 h2o + (alpha-d-mannosyl)2-beta-d-mannosyl-n-acetylglucosamine -> 2 d-mannose + beta-1,4-mannose-n-acetylglucosamine  (lysosome)
   Genes: Man2b1 or Man2b2

2. beta-mannosidase, lysosomal
   h2o + beta-1,4-mannose-n-acetylglucosamine -> n-acetyl-d-glucosamine + d-mannose  (lysosome)
   Genes: Manba or LOC103159932

3. GDPmannose:chitobiosyldiphosphodolichol beta-D-mannosyltransferase (CHO)
   n,n'-diacetylchitobiosyldiphosphodolichol + gdp-d-mannose -> H+ + gdp c10h12n5o11p2 + beta-d-mannosyldiacetylchitobiosyldiphosphodolichol  (cytosol)
   Genes: Alg1

4. Glycolipid 1,3-alpha-D-mannosyltransferase (CHO)
   gdp-d-mannose + beta-d-mannosyldiacetylchitobiosyldiphosphodolichol -> H+ + gdp c10h12n5o11p2 + alpha-d-mannosyl-beta-d-mannosyl-diacylchitobiosyldiphosphodolichol  (cytosol)
   Genes: Alg2

5. GAUGE-R06238
   gdp-d-mannose + alpha-d-mannosyl-beta-d-mannosyl-diacylchitobiosyldiphosphodolichol <-> gdp c10h12n5o11p2 + (glcnac)2 (man)3 (pp-dol)1  (cytosol)
   Genes: Alg2

6. GDP-Man:Man3GlcNAc2-PP-dolichol alpha-1,2-mannosyltransferase (EC 2.4.1.131)
   2 gdp-d-mannose + (glcnac)2 (man)3 (pp-dol)1 <-> 2 H+ + 2 gdp c10h12n5o11p2 + (glcnac)2 (man)4 (pp-dol)1  (cytosol)
   Genes: LOC100765573 or Alg11

7. GAUGE-R06128
   gdp-d-mannose + (glcnac)2 (man)4 (pp-dol)1 <-> gdp c10h12n5o11p2 + (alpha-d-mannosyl)4-beta-d-mannosyl-diacetylchitobiosyldiphosphodolichol  (cytosol)

8. m4mpdol flippase
   (alpha-d-mannosyl)4-beta-d-mannosyl-diacetylchitobiosyldiphosphodolichol [cytosol] -> (alpha-d-mannosyl)4-beta-d-mannosyl-diacetylchitobiosyldiphosphodolichol [endoplasmic reticulum]
   Genes: Rft1

9. dolichyl-phosphate-mannose-glycolipid alpha-mannosyltransferase (CHO)
   dolichyl phosphate d-mannose + (alpha-d-mannosyl)4-beta-d-mannosyl-diacetylchitobiosyldiphosphodolichol -> H+ + dolichyl phosphate(2-) + (alpha-d-mannosyl)5-beta-d-mannosyl-diacetylchitobiosyldiphosphodolichol  (endoplasmic reticulum)
   Genes: Alg3

10. dolichol phosphate flippase (CHO)
   dolichyl phosphate(2-) [endoplasmic reticulum] -> dolichyl phosphate(2-) [cytosol]

11. Dolichyl-phosphate D-mannosyltransferase (CHO)
   gdp-d-mannose + dolichyl phosphate(2-) -> gdp c10h12n5o11p2 + dolichyl phosphate d-mannose  (cytosol)
   Genes: Dpm3 and Dpm2 and Dpm1

12. dolichol-phosphate mannose flippase (CHO)
   dolichyl phosphate d-mannose [cytosol] -> dolichyl phosphate d-mannose [endoplasmic reticulum]

13. dolichyl-phosphate-mannose-glycolipid alpha-mannosyltransferase (CHO)
   dolichyl phosphate d-mannose + (alpha-d-mannosyl)5-beta-d-mannosyl-diacetylchitobiosyldiphosphodolichol -> H+ + dolichyl phosphate(2-) + (alpha-d-mannosyl)6-beta-d-mannosyl-diacetylchitobiosyldiphosphodolichol  (endoplasmic reticulum)
   Genes: Alg9

14. dolichyl-phosphate-mannose-glycolipid alpha-mannosyltransferase (CHO)
   dolichyl phosphate d-mannose + (alpha-d-mannosyl)6-beta-d-mannosyl-diacetylchitobiosyldiphosphodolichol -> H+ + dolichyl phosphate(2-) + (alpha-d-mannosyl)7-beta-d-mannosyl-diacetylchitobiosyldiphosphodolichol  (endoplasmic reticulum)
   Genes: Alg12

15. dolichyl-phosphate-mannose-glycolipid alpha-mannosyltransferase (CHO)
   dolichyl phosphate d-mannose + (alpha-d-mannosyl)7-beta-d-mannosyl-diacetylchitobiosyldiphosphodolichol -> H+ + dolichyl phosphate(2-) + (alpha-d-mannosyl)8-beta-d-mannosyl-diacetylchitobiosyldiphosphodolichol  (endoplasmic reticulum)
   Genes: Alg9

16. dolichyl-phosphate-glucose-glycolipid alpha-glucosyltransferase (CHO) G1M
   dolichyl beta-d-glucosyl phosphate + (alpha-d-mannosyl)8-beta-d-mannosyl-diacetylchitobiosyldiphosphodolichol -> H+ + dolichyl phosphate(2-) + alpha-d-glucosyl-(alpha-d-mannosyl)8-beta-d-mannosyl-diacetylchitobiosyldiphosphodolichol  (endoplasmic reticulum)
   Genes: Alg6

17. dolichyl-phosphate-glucose-glycolipid alpha-glucosyltransferase (CHO) G2M
   dolichyl beta-d-glucosyl phosphate + alpha-d-glucosyl-(alpha-d-mannosyl)8-beta-d-mannosyl-diacetylchitobiosyldiphosphodolichol -> H+ + dolichyl phosphate(2-) + (alpha-d-glucosyl)2-(alpha-d-mannosyl)8-beta-d-mannosyl-diacetylchitobiosyldiphosphodolichol  (endoplasmic reticulum)
   Genes: Alg8

18. dolichyl-phosphate-glucose-glycolipid alpha-glucosyltransferase (CHO) G3M
   dolichyl beta-d-glucosyl phosphate + (alpha-d-glucosyl)2-(alpha-d-mannosyl)8-beta-d-mannosyl-diacetylchitobiosyldiphosphodolichol -> H+ + (alpha-d-glucosyl)3-(alpha-d-mannosyl)8-beta-d-mannosyl-diacetylchitobiosyldiphosphodolichol + dolichyl phosphate(2-)  (endoplasmic reticulum)
   Genes: LOC100753866

19. Dolichyl-diphosphooligosaccharide:protein-L-asparagine oligopolysaccharidotransferase (CHO)
   protein-linked asparagine residue (n-glycosylation site) + (alpha-d-glucosyl)3-(alpha-d-mannosyl)8-beta-d-mannosyl-diacetylchitobiosyldiphosphodolichol -> H+ + dolichol diphosphate + (alpha-d-glucosyl)3-(alpha-d-mannosyl)8-beta-d-mannosyl-diacetylchitobiosyl-l-asparagine (protein)  (endoplasmic reticulum)
   Genes: Rpn2 and Ddost and Dad1 and Rpn1 and LOC100759406 and LOC100765294 and Stt3a and Stt3b

20. Dolichyl-diphosphate phosphohydrolase, human (CHO), EC 3.6.1.43
   h2o + dolichol diphosphate -> H+ + phosphate + dolichyl phosphate(2-)  (endoplasmic reticulum)
   Genes: Dolpp1

21. mannosyl-oligosaccharide glucosidase, endoplasmic reticulum
   h2o + (alpha-d-glucosyl)3-(alpha-d-mannosyl)8-beta-d-mannosyl-diacetylchitobiosyl-l-asparagine (protein) -> d-glucose + (alpha-d-glucosyl)2-(alpha-d-mannosyl)8-beta-d-mannosyl-diacetylchitobiosyl-l-asparagine (protein)  (endoplasmic reticulum)
   Genes: Mogs

22. mannosyl-oligosaccharide glucosidase, endoplasmic reticulum
   h2o + (alpha-d-glucosyl)2-(alpha-d-mannosyl)8-beta-d-mannosyl-diacetylchitobiosyl-l-asparagine (protein) -> d-glucose + (alpha-d-glucosyl)-(alpha-d-mannosyl)8-beta-d-mannosyl-diacetylchitobiosyl-l-asparagine (protein)  (endoplasmic reticulum)
   Genes: Ganab and Prkcsh

23. mannosyl-oligosaccharide glucosidase, endoplasmic reticulum
   h2o + (alpha-d-glucosyl)-(alpha-d-mannosyl)8-beta-d-mannosyl-diacetylchitobiosyl-l-asparagine (protein) -> d-glucose + (alpha-d-mannosyl)8-beta-d-mannosyl-diacetylchitobiosyl-l-asparagine (protein)  (endoplasmic reticulum)
   Genes: Ganab and Prkcsh

24. m8masn transport from ER to Golgi apparatus
   (alpha-d-mannosyl)8-beta-d-mannosyl-diacetylchitobiosyl-l-asparagine (protein) [endoplasmic reticulum] -> (alpha-d-mannosyl)8-beta-d-mannosyl-diacetylchitobiosyl-l-asparagine (protein) [Golgi apparatus]

25. mannosyl-oligosaccharide 1,2-alpha-mannosidase, Golgi apparatus
   h2o + (alpha-d-mannosyl)8-beta-d-mannosyl-diacetylchitobiosyl-l-asparagine (protein) -> (alpha-d-mannosyl)7-beta-d-mannosyl-diacetylchitobiosyl-l-asparagine, isoform a (protein) + d-mannose  (Golgi apparatus)
   Genes: Man1a1 or Man1a2 or Man1c1

26. mannosyl-oligosaccharide 1,2-alpha-mannosidase, Golgi apparatus
   h2o + (alpha-d-mannosyl)7-beta-d-mannosyl-diacetylchitobiosyl-l-asparagine, isoform a (protein) -> (alpha-d-mannosyl)6-beta-d-mannosyl-diacetylchitobiosyl-l-asparagine (protein) c + d-mannose  (Golgi apparatus)
   Genes: Man1a1 or Man1a2 or Man1c1

27. mannosyl-oligosaccharide 1,2-alpha-mannosidase, Golgi apparatus
   h2o + (alpha-d-mannosyl)6-beta-d-mannosyl-diacetylchitobiosyl-l-asparagine (protein) c -> d-mannose + (alpha-d-mannosyl)5-beta-d-mannosyl-diacetylchitobiosyl-l-asparagine (protein) c  (Golgi apparatus)
   Genes: Man1a1 or Man1a2 or Man1c1

28. mannosyl-oligosaccharide 1,2-alpha-mannosidase, Golgi apparatus
   h2o + (alpha-d-mannosyl)5-beta-d-mannosyl-diacetylchitobiosyl-l-asparagine (protein) c -> d-mannose + (alpha-d-mannosyl)4-beta-d-mannosyl-diacetylchitobiosyl-l-asparagine (protein)  (Golgi apparatus)
   Genes: Man1a1 or Man1a2 or Man1c1

29. alpha-1,3-mannosyl-glycoprotein 2-beta-N-acetylglucosaminyltransferase
   udp-n-acetyl-d-glucosamine + (alpha-d-mannosyl)4-beta-d-mannosyl-diacetylchitobiosyl-l-asparagine (protein) -> H+ + udp c9h11n2o12p2 + (n-acetyl-d-glucosaminyl-(alpha-d-mannosyl)4-beta-d-mannosyl-diacetylchitobiosyl)-l-asparagine (protein)  (Golgi apparatus)
   Genes: Mgat1

30. mannosyl-oligosaccharide 1,3-1,6-alpha-mannosidase
   2 h2o + (n-acetyl-d-glucosaminyl-(alpha-d-mannosyl)4-beta-d-mannosyl-diacetylchitobiosyl)-l-asparagine (protein) -> (n-acetyl-d-glucosaminyl-(alpha-d-mannosyl)2-beta-d-mannosyl-diacetylchitobiosyl)-l-asparagine (protein) + 2 d-mannose  (Golgi apparatus)
   Genes: Man2a1 or Man2a2

31. F6T3g
   gdp-l-fucose + (n-acetyl-d-glucosaminyl-(alpha-d-mannosyl)2-beta-d-mannosyl-diacetylchitobiosyl)-l-asparagine (protein) -> H+ + gdp c10h12n5o11p2 + fnm2masn  (Golgi apparatus)
   Genes: Fut8

32. M16NT1g
   udp-n-acetyl-d-glucosamine + fnm2masn -> H+ + udp c9h11n2o12p2 + n4-{n-acetyl-beta-d-glucosaminyl-(1,2)-alpha-d-mannosyl-(1,3)-[n-acetyl-beta-d-glucosaminyl-(1,2)-alpha-d-mannosyl-(1,6)]-beta-d-mannosyl-(1,4)-n-acetyl-beta-d-glucosaminyl-(1,4)-[alpha-l-fucosyl-(1,6)]-n-acetyl-beta-d-glucosaminyl}asparagine  (Golgi apparatus)
   Genes: Mgat2

33. beta-N-acetylglucosaminylglycopeptide beta-1,4-galactosyltransferase
   2 udpgalactose + n4-{n-acetyl-beta-d-glucosaminyl-(1,2)-alpha-d-mannosyl-(1,3)-[n-acetyl-beta-d-glucosaminyl-(1,2)-alpha-d-mannosyl-(1,6)]-beta-d-mannosyl-(1,4)-n-acetyl-beta-d-glucosaminyl-(1,4)-[alpha-l-fucosyl-(1,6)]-n-acetyl-beta-d-glucosaminyl}asparagine -> 2 H+ + 2 udp c9h11n2o12p2 + {[galactosyl-(1,4)-n-acetyl-glucosaminyl-(1,2)-mannosyl-(1,3)-],[n-acetyl-glucosaminyl-(1,2)-mannosyl-(1,6)-]mannosyl-(1,4)-n-acetyl-glucosaminyl-(1,4)-[fucosyl-(1,6)]-n-acetyl-glucosaminyl}asparagine  (Golgi apparatus)
   Genes: B4galt1 or B4galt3 or B4galt2 or B4galt5

34. beta-N-acetylglucosaminylglycopeptide beta-1,4-galactosyltransferase
   udpgalactose + n4-{n-acetyl-beta-d-glucosaminyl-(1,2)-alpha-d-mannosyl-(1,3)-[n-acetyl-beta-d-glucosaminyl-(1,2)-alpha-d-mannosyl-(1,6)]-beta-d-mannosyl-(1,4)-n-acetyl-beta-d-glucosaminyl-(1,4)-[alpha-l-fucosyl-(1,6)]-n-acetyl-beta-d-glucosaminyl}asparagine -> H+ + udp c9h11n2o12p2 + lfn2m2masn  (Golgi apparatus)
   Genes: B4galt1 or B4galt3 or B4galt2 or B4galt5

35. beta-N-acetylglucosaminylglycopeptide beta-1,4-galactosyltransferase
   udpgalactose + fnm2masn -> H+ + udp c9h11n2o12p2 + lfnm2masn  (Golgi apparatus)
   Genes: B4galt1 or B4galt3 or B4galt2 or B4galt5

36. alpha-1,6-mannosyl-glycoprotein 2-beta-N-acetylglucosaminyltransferase
   udp-n-acetyl-d-glucosamine + (n-acetyl-d-glucosaminyl-(alpha-d-mannosyl)2-beta-d-mannosyl-diacetylchitobiosyl)-l-asparagine (protein) -> H+ + udp c9h11n2o12p2 + ((n-acetyl-d-glucosaminyl)2-(alpha-d-mannosyl)2-beta-d-mannosyl-diacetylchitobiosyl)-l-asparagine (protein)  (Golgi apparatus)
   Genes: Mgat2

37. glycoprotein 6-alpha-L-fucosyltransferase
   gdp-l-fucose + ((n-acetyl-d-glucosaminyl)2-(alpha-d-mannosyl)2-beta-d-mannosyl-diacetylchitobiosyl)-l-asparagine (protein) -> H+ + gdp c10h12n5o11p2 + n4-{n-acetyl-beta-d-glucosaminyl-(1,2)-alpha-d-mannosyl-(1,3)-[n-acetyl-beta-d-glucosaminyl-(1,2)-alpha-d-mannosyl-(1,6)]-beta-d-mannosyl-(1,4)-n-acetyl-beta-d-glucosaminyl-(1,4)-[alpha-l-fucosyl-(1,6)]-n-acetyl-beta-d-glucosaminyl}asparagine  (Golgi apparatus)
   Genes: Fut8

38. beta-N-acetylglucosaminylglycopeptide beta-1,4-galactosyltransferase
   udpgalactose + (n-acetyl-d-glucosaminyl-(alpha-d-mannosyl)2-beta-d-mannosyl-diacetylchitobiosyl)-l-asparagine (protein) -> H+ + udp c9h11n2o12p2 + lnm2masn  (Golgi apparatus)
   Genes: B4galt1 or B4galt3 or B4galt2 or B4galt5

39. mannosyl-oligosaccharide 1,2-alpha-mannosidase, Golgi apparatus
   h2o + (alpha-d-mannosyl)8-beta-d-mannosyl-diacetylchitobiosyl-l-asparagine (protein) -> d-mannose + (alpha-d-mannosyl)7-beta-d-mannosyl-diacetylchitobiosyl-l-asparagine, isoform c (protein)  (Golgi apparatus)
   Genes: Man1a1 or Man1a2 or Man1c1

40. mannosyl-oligosaccharide 1,2-alpha-mannosidase, Golgi apparatus
   h2o + (alpha-d-mannosyl)7-beta-d-mannosyl-diacetylchitobiosyl-l-asparagine, isoform c (protein) -> (alpha-d-mannosyl)6-beta-d-mannosyl-diacetylchitobiosyl-l-asparagine (protein) c + d-mannose  (Golgi apparatus)
   Genes: Man1a1 or Man1a2 or Man1c1

41. mannosyl-oligosaccharide 1,2-alpha-mannosidase, endoplasmic reticulum
   h2o + (alpha-d-mannosyl)8-beta-d-mannosyl-diacetylchitobiosyl-l-asparagine (protein) -> (alpha-d-mannosyl)7-beta-d-mannosyl-diacetylchitobiosyl-l-asparagine, isoform b (protein) + d-mannose  (endoplasmic reticulum)
   Genes: LOC100756512

42. m7masnB transport from endoplasmic reticulum to Golgi apparatus
   (alpha-d-mannosyl)7-beta-d-mannosyl-diacetylchitobiosyl-l-asparagine, isoform b (protein) [endoplasmic reticulum] -> (alpha-d-mannosyl)7-beta-d-mannosyl-diacetylchitobiosyl-l-asparagine, isoform b (protein) [Golgi apparatus]

43. mannosyl-oligosaccharide 1,2-alpha-mannosidase, Golgi apparatus
   h2o + (alpha-d-mannosyl)7-beta-d-mannosyl-diacetylchitobiosyl-l-asparagine, isoform b (protein) -> d-mannose + (alpha-d-mannosyl)6-beta-d-mannosyl-diacetylchitobiosyl-l-asparagine (protein) b1  (Golgi apparatus)
   Genes: Man1a1 or Man1a2 or Man1c1

44. mannosyl-oligosaccharide 1,2-alpha-mannosidase, Golgi apparatus
   h2o + (alpha-d-mannosyl)6-beta-d-mannosyl-diacetylchitobiosyl-l-asparagine (protein) b1 -> (alpha-d-mannosyl)5-beta-d-mannosyl-diacetylchitobiosyl-l-asparagine (protein) b1 + d-mannose  (Golgi apparatus)
   Genes: Man1a1 or Man1a2 or Man1c1

45. mannosyl-oligosaccharide 1,2-alpha-mannosidase, Golgi apparatus
   h2o + (alpha-d-mannosyl)5-beta-d-mannosyl-diacetylchitobiosyl-l-asparagine (protein) b1 -> d-mannose + (alpha-d-mannosyl)4-beta-d-mannosyl-diacetylchitobiosyl-l-asparagine (protein)  (Golgi apparatus)
   Genes: Man1a1 or Man1a2 or Man1c1

46. mannosyl-oligosaccharide 1,2-alpha-mannosidase, Golgi apparatus
   h2o + (alpha-d-mannosyl)7-beta-d-mannosyl-diacetylchitobiosyl-l-asparagine, isoform b (protein) -> (alpha-d-mannosyl)6-beta-d-mannosyl-diacetylchitobiosyl-l-asparagine (protein) b2 + d-mannose  (Golgi apparatus)
   Genes: Man1a1 or Man1a2 or Man1c1

47. mannosyl-oligosaccharide 1,2-alpha-mannosidase, Golgi apparatus
   h2o + (alpha-d-mannosyl)6-beta-d-mannosyl-diacetylchitobiosyl-l-asparagine (protein) b2 -> (alpha-d-mannosyl)5-beta-d-mannosyl-diacetylchitobiosyl-l-asparagine (protein) b1 + d-mannose  (Golgi apparatus)
   Genes: Man1a1 or Man1c1 or Man1a2

48. mannosyl-oligosaccharide 1,2-alpha-mannosidase, Golgi apparatus
   h2o + (alpha-d-mannosyl)6-beta-d-mannosyl-diacetylchitobiosyl-l-asparagine (protein) b2 -> d-mannose + (alpha-d-mannosyl)5-beta-d-mannosyl-diacetylchitobiosyl-l-asparagine (protein) b2  (Golgi apparatus)
   Genes: Man1a2 or Man1c1 or Man1a1

49. mannosyl-oligosaccharide 1,2-alpha-mannosidase, Golgi apparatus
   h2o + (alpha-d-mannosyl)5-beta-d-mannosyl-diacetylchitobiosyl-l-asparagine (protein) b2 -> d-mannose + (alpha-d-mannosyl)4-beta-d-mannosyl-diacetylchitobiosyl-l-asparagine (protein)  (Golgi apparatus)
   Genes: Man1a2 or Man1c1 or Man1a1

50. UDP-GlcNAc:dolichol-phosphate GlcNAc phosphotransferase (CHO)
   dolichyl phosphate(2-) + udp-n-acetyl-d-glucosamine -> ump c9h11n2o9p + n-acetyl-d-glucosaminyldiphosphodolichol  (cytosol)
   Genes: Dpagt1

51. UDP-GlcNAc:N-acetyl-D-glucosaminyl diphosphodolichol N-acetyl-D-glucosaminyltransferase
   udp-n-acetyl-d-glucosamine + n-acetyl-d-glucosaminyldiphosphodolichol -> H+ + udp c9h11n2o12p2 + n,n'-diacetylchitobiosyldiphosphodolichol  (cytosol)
   Genes: LOC100773644 and Alg13

52. UDPglucose:dolichyl-phosphate beta-D-glucosyltransferase (CHO), EC 2.4.1.117
   dolichyl phosphate(2-) + udpglucose -> udp c9h11n2o12p2 + dolichyl beta-d-glucosyl phosphate  (cytosol)
   Genes: Alg5

53. Dolichyl beta-D-glucosyl phosphate flippase (CHO)
   dolichyl beta-d-glucosyl phosphate [cytosol] -> dolichyl beta-d-glucosyl phosphate [endoplasmic reticulum]

54. decaprenyl-diphosphate synthase, EC 2.5.1.91
   7 isopentenyl diphosphate + farnesyl diphosphate -> 7 diphosphate + all trans decaprenyl diphosphate  (cytosol)
   Genes: Pdss1 and Pdss2

55. farnesyltranstransferase (trans,trans,cis-geranylgeranyl diphosphate-generating), EC 2.5.1.-
   isopentenyl diphosphate + farnesyl diphosphate -> diphosphate + trans,trans,cis-geranylgeranyl diphosphate  (cytosol)
   Genes: Ggps1

56. (2E, 6E)-Farnesyl Diphosphate Synthase
   diphosphate + trans,trans,cis-geranylgeranyl diphosphate <-> dimethylallyl diphosphate + farnesyl diphosphate  (cytosol)
   Genes: Ggps1 or Fdps